ModelinRefCondition_sqdg180_c (bgoli/cbmpy-dev): Lipopolysaccharide Biosynthesis / Recycling
Organism: an organism or community that the file does not name
5 reactions.
The model file names no subsystems; reactions are grouped by the subsystem or pathway that their identifiers have in BiGG, VMH, KEGG or MetaCyc, so a group may be only a fragment of its pathway.

reaction | equation | compartment | EC | gene rule | PMID
UAGAAT: UDP-N-acetylglucosamine acyltransferase | (R)-3-Hydroxytetradecanoyl-[acyl-carrier protein] + UDP-N-acetyl-D-glucosamine <-> acyl carrier protein + UDP-3-O-(3-hydroxytetradecanoyl)-N-acetylglucosamine | cytosol | 2.3.1.129 | - | -
UHGADA: UDP-3-O-acetylglucosamine deacetylase | H2O + UDP-3-O-(3-hydroxytetradecanoyl)-N-acetylglucosamine -> Acetate + UDP-3-O-(3-hydroxytetradecanoyl)-D-glucosamine | cytosol | 3.5.1.108 | - | -
U23GAAT: UDP-3-O-(3-hydroxymyristoyl)glucosamine acyltransferase | (R)-3-Hydroxytetradecanoyl-[acyl-carrier protein] + UDP-3-O-(3-hydroxytetradecanoyl)-D-glucosamine -> H+ + acyl carrier protein + UDP-2,3-bis(3-hydroxytetradecanoyl)glucosamine | cytosol | 2.3.1.191 | - | -
USHD: UDP-sugar hydrolase | H2O + UDP-2,3-bis(3-hydroxytetradecanoyl)glucosamine -> 2 H+ + 2,3-Bis(3-hydroxytetradecanoyl)-beta-D-glucosaminyl 1-phosphate + UMP | cytosol | 3.6.1.54 | - | -
LPADSS: Lipid A disaccaride synthase | 2,3-Bis(3-hydroxytetradecanoyl)-beta-D-glucosaminyl 1-phosphate + UDP-2,3-bis(3-hydroxytetradecanoyl)glucosamine -> H+ + UDP + Lipid A Disaccharide | cytosol | 2.4.1.182 | - | -